Model Exported from COBRA Toolbox (pwendering/COMMIT): Reactions with no subsystem (part 4 of 10)
Organism: an organism or community that the file does not name
1981 reactions and 1003 genes.

543. MNXR138195_c
   L-Cysteine → L-Alanine + Sulfur  (cytosol)
   Genes: Soil745|Soil745.peg.511

544. MNXR95687_c
   H2O + L-Alanine + Nicotinamide adenine dinucleotide → H+ + Nicotinamide adenine dinucleotide - reduced + Ammonium + Pyruvate  (cytosol)
   Genes: Soil745|Soil745.peg.193

545. MNXR103140_c
   H2O + Pyruvate + ATP → 2 H+ + AMP + Phosphoenolpyruvate + Phosphate  (cytosol)
   Genes: Soil745|Soil745.peg.4099

546. MNXR97932_c
   D-Glycerate 2-phosphate ⇌ H2O + Phosphoenolpyruvate  (cytosol)
   Genes: Soil745|Soil745.peg.2341

547. MNXR103226_c
   Shikimate 5-phosphate + Phosphoenolpyruvate ⇌ 5-O-(1-Carboxyvinyl)-3-phosphoshikimate + Phosphate  (cytosol)
   Genes: Soil745|Soil745.peg.4565

548. MNXR96709_c
   5-O-(1-Carboxyvinyl)-3-phosphoshikimate → Chorismate + Phosphate  (cytosol)
   Genes: Soil745|Soil745.peg.4560

549. MNXR95440_c
   Chorismate + L-Glutamine → 4-amino-4-deoxychorismate + L-Glutamate  (cytosol)
   Genes: Soil745|Soil745.peg.1626 or Soil745|Soil745.peg.3796

550. MNXR95436_c
   4-amino-4-deoxychorismate → H+ + Pyruvate + 4-Aminobenzoate  (cytosol)
   Genes: Soil745|Soil745.peg.1626 or Soil745|Soil745.peg.3573

551. MNXR103379_c
   H+ + Pyruvate → CO2 + Acetaldehyde  (cytosol)
   Genes: Soil745|Soil745.peg.185

552. MNXR95750_c
   H2O + Nicotinamide adenine dinucleotide phosphate + Acetaldehyde → 2 H+ + Acetate + Nicotinamide adenine dinucleotide phosphate - reduced  (cytosol)
   Genes: Soil745|Soil745.peg.288

553. MNXR95637_c
   L-Cysteine + O Acetyl L homoserine C6H11NO4 ⇌ Acetate + L-Cystathionine  (cytosol)
   Genes: Soil745|Soil745.peg.366 or Soil745|Soil745.peg.3561 or Soil745|Soil745.peg.365

554. MNXR95265_c
   O Acetyl L homoserine C6H11NO4 + L-selenocysteine ⇌ Acetate + L-selenocystathionine  (cytosol)
   Genes: Soil745|Soil745.peg.366 or Soil745|Soil745.peg.3561 or Soil745|Soil745.peg.365

555. MNXR104315_c
   H2O + L-selenocystathionine ⇌ 2 Ammonium + 2-Oxobutanoate + L-selenocysteine  (cytosol)
   Genes: Soil745|Soil745.peg.3561 or Soil745|Soil745.peg.365 or Soil745|Soil745.peg.3125

556. MNXR102133_c
   Coenzyme A + 2-Oxobutanoate + Nicotinamide adenine dinucleotide → Nicotinamide adenine dinucleotide - reduced + CO2 + Propanoyl-CoA  (cytosol)
   Genes: Soil745|Soil745.peg.341 and Soil745|Soil745.peg.342 and Soil745|Soil745.peg.343

557. MNXR103103_c
   Succinate + Propanoyl-CoA → Propionate (n-C3:0) + Succinyl-CoA  (cytosol)
   Genes: Soil745|Soil745.peg.3103

558. MNXR95221_c
   Coenzyme A + Propionate (n-C3:0) + ATP → ADP + Propanoyl-CoA + Phosphate  (cytosol)
   Genes: Soil745|Soil745.peg.1778

559. MNXR102416_c
   Propanoyl-CoA + Phosphate → Coenzyme A + Propanoyl phosphate  (cytosol)
   Genes: Soil745|Soil745.peg.2525

560. MNXR95897_c
   Propanoyl phosphate + ADP ⇌ Propionate (n-C3:0) + ATP  (cytosol)
   Genes: Soil745|Soil745.peg.774

561. MNXR95222_c
   Coenzyme A + Propionate (n-C3:0) + ATP → Diphosphate + AMP + Propanoyl-CoA  (cytosol)
   Genes: Soil745|Soil745.peg.1778 or Soil745|Soil745.peg.802

562. MNXR101662_c
   Coenzyme A + 3 Oxo 2 methylpropanoate + Nicotinamide adenine dinucleotide ⇌ Nicotinamide adenine dinucleotide - reduced + CO2 + Propanoyl-CoA  (cytosol)
   Genes: Soil745|Soil745.peg.97 or Soil745|Soil745.peg.1591

563. MNXR106752_c
   Coenzyme A + ATP + Propionate ⇌ ADP + Propanoyl-CoA + Phosphate  (cytosol)
   Genes: Soil745|Soil745.peg.802

564. MNXR123152_c
   Succinate + Propanoyl-CoA ⇌ Propionate + Succinyl-CoA  (cytosol)
   Genes: Soil745|Soil745.peg.3103

565. MNXR106946_c
   ATP + Propionate ⇌ Propanoyl phosphate + ADP  (cytosol)
   Genes: Soil745|Soil745.peg.774

566. MNXR106753_c
   Coenzyme A + ATP + Propionate → Diphosphate + AMP + Propanoyl-CoA  (cytosol)
   Genes: Soil745|Soil745.peg.802

567. MNXR100741_c
   L-Homoserine + Succinyl-CoA → Coenzyme A + O-Succinyl-L-homoserine  (cytosol)
   Genes: Soil745|Soil745.peg.1278

568. MNXR104380_c
   L-Cysteine + O-Succinyl-L-homoserine → H+ + Succinate + L-Cystathionine  (cytosol)
   Genes: Soil745|Soil745.peg.4721

569. MNXR138828_c
   O-Succinyl-L-homoserine + Hydrogen sulfide ⇌ Succinate + L-Homocysteine  (cytosol)
   Genes: Soil745|Soil745.peg.366

570. MNXR138591_c
   5-Methyltetrahydrofolate + L-Homocysteine → H+ + L-Methionine + 5,6,7,8-Tetrahydrofolate  (cytosol)
   Genes: Soil745|Soil745.peg.1367 or Soil745|Soil745.peg.2129 or Soil745|Soil745.peg.3305

571. MNXR101474_c
   H2O + L-Methionine → Ammonium + 2-Oxobutanoate + Methanethiol CH4S  (cytosol)
   Genes: Soil745|Soil745.peg.3125

572. MNXR104383_c
   Methanethiol CH4S + O-Succinyl-L-homoserine → H+ + Succinate + L-Methionine  (cytosol)
   Genes: Soil745|Soil745.peg.366

573. MNXR104635_c
   Coenzyme A + Succinate + ATP ⇌ ADP + Phosphate + Succinyl-CoA  (cytosol)
   Genes: Soil745|Soil745.peg.2822 or (Soil745|Soil745.peg.2821 and Soil745|Soil745.peg.2822)

574. MNXR101660_c
   Succinyl-CoA → (S)-Methylmalonyl-CoA  (cytosol)
   Genes: Soil745|Soil745.peg.3392

575. MNXR101661_c
   Succinyl-CoA → (R)-Methylmalonyl-CoA  (cytosol)
   Genes: Soil745|Soil745.peg.2503 or Soil745|Soil745.peg.3392 or (Soil745|Soil745.peg.3392 and Soil745|Soil745.peg.3393)

576. MNXR108133_c
   Coenzyme A + methylmalonate + ATP ⇌ Diphosphate + AMP + (R)-Methylmalonyl-CoA  (cytosol)
   Genes: Soil745|Soil745.peg.4220 or Soil745|Soil745.peg.427 or Soil745|Soil745.peg.3719 or Soil745|Soil745.peg.695 or Soil745|Soil745.peg.1971 or Soil745|Soil745.peg.5103 or Soil745|Soil745.peg.5110

577. MNXR104542_c
   H+ + Nicotinamide adenine dinucleotide phosphate - reduced + Succinyl-CoA ⇌ Coenzyme A + Succinic semialdehyde + Nicotinamide adenine dinucleotide phosphate  (cytosol)
   Genes: Soil745|Soil745.peg.3105

578. MNXR104540_c
   Succinic semialdehyde + H2O + Nicotinamide adenine dinucleotide → 2 H+ + Nicotinamide adenine dinucleotide - reduced + Succinate  (cytosol)
   Genes: Soil745|Soil745.peg.1925 or Soil745|Soil745.peg.3105 or Soil745|Soil745.peg.3710

579. MNXR99637_c
   Menaquinol 8 + Fumarate ⇌ Succinate + Menaquinone 8  (cytosol)
   Genes: (Soil745|Soil745.peg.684 and Soil745|Soil745.peg.685 and Soil745|Soil745.peg.4396) or Soil745|Soil745.peg.3637 or (Soil745|Soil745.peg.684 and Soil745|Soil745.peg.683)

580. MNXR99641_c
   Ubiquinone-8 + Succinate ⇌ Ubiquinol-8 + Fumarate  (cytosol)
   Genes: (Soil745|Soil745.peg.684 and Soil745|Soil745.peg.3637) or (Soil745|Soil745.peg.4396 and Soil745|Soil745.peg.685) or (Soil745|Soil745.peg.683 and Soil745|Soil745.peg.684)

581. MNXR138059_c
   N(omega)-(L-Arginino)succinate ⇌ L-Arginine + Fumarate  (cytosol)
   Genes: Soil745|Soil745.peg.1189 or Soil745|Soil745.peg.3186 or Soil745|Soil745.peg.769

582. MNXR95940_c
   H+ + L-Arginine → CO2 + Agmatine  (cytosol)
   Genes: Soil745|Soil745.peg.3791

583. MNXR95554_c
   H2O + Agmatine → Urea + Putrescine  (cytosol)
   Genes: Soil745|Soil745.peg.2514 or Soil745|Soil745.peg.3856

584. MNXR103337_c
   Putrescine + 2-Oxoglutarate → 4-Aminobutanal + L-Glutamate  (cytosol)
   Genes: Soil745|Soil745.peg.4547

585. MNXR95191_c
   H2O + 4-Aminobutanal + Nicotinamide adenine dinucleotide → 2 H+ + Nicotinamide adenine dinucleotide - reduced + 4-Aminobutanoate  (cytosol)
   Genes: Soil745|Soil745.peg.3665 or Soil745|Soil745.peg.3710

586. MNXR95186_c
   4-Aminobutanoate + 2-Oxoglutarate ⇌ Succinic semialdehyde + 2 L-Glutamate  (cytosol)
   Genes: Soil745|Soil745.peg.942 or Soil745|Soil745.peg.4547 or Soil745|Soil745.peg.477 or Soil745|Soil745.peg.1311 or Soil745|Soil745.peg.3935 or Soil745|Soil745.peg.1592 or Soil745|Soil745.peg.2612 or Soil745|Soil745.peg.1054 or Soil745|Soil745.peg.3118 or Soil745|Soil745.peg.4178

587. MNXR104541_c
   Succinic semialdehyde + H2O + Nicotinamide adenine dinucleotide phosphate → 2 H+ + Succinate + Nicotinamide adenine dinucleotide phosphate - reduced  (cytosol)
   Genes: Soil745|Soil745.peg.1925 or Soil745|Soil745.peg.3105 or Soil745|Soil745.peg.3710

588. MNXR107552_c
   H+ + Succinate + Cystathionine ⇌ L-Cysteine + O-Succinyl-L-homoserine  (cytosol)
   Genes: Soil745|Soil745.peg.4721 or Soil745|Soil745.peg.366

589. MNXR100790_c
   IscS sulfur acceptor protein + L-Cysteine → IscS with bound sulfur + L-Alanine  (cytosol)
   Genes: Soil745|Soil745.peg.511

590. MNXR101682_c
   Nicotinamide adenine dinucleotide - reduced + IscS with bound sulfur + MoaD Protein with bound AMP → AMP + IscS sulfur acceptor protein + MoaD Protein with thiocarboxylate + Nicotinamide adenine dinucleotide  (cytosol)
   Genes: Soil745|Soil745.peg.511 or (Soil745|Soil745.peg.2534 and Soil745|Soil745.peg.511)

591. MNXR138641_c
   Cyclic pyranopterin monophosphate + 2 MoaD Protein with thiocarboxylate + Cu2+ → 5 H+ + Molybdopterin + 2 MoaD Protein with carboxylate  (cytosol)
   Genes: Soil745|Soil745.peg.2534 and Soil745|Soil745.peg.2535

592. MNXR101730_c
   H+ + Molybdopterin + ATP ⇌ Diphosphate + Adenylated molybdopterin  (cytosol)
   Genes: Soil745|Soil745.peg.772

593. MNXR101730_c
   ATP + molybdopterin ⇌ Diphosphate + 2 Adenylated molybdopterin  (cytosol)
   Genes: Soil745|Soil745.peg.772

594. MNXR101736_c
   H+ + MoaD Protein with carboxylate + ATP → Diphosphate + MoaD Protein with bound AMP  (cytosol)

595. MNXR104861_c
   H+ + IscS with bound sulfur + Dehydroglycine + ATP + Nicotinamide adenine dinucleotide phosphate - reduced + 1-deoxy-D-xylulose 5-phosphate → Diphosphate + CO2 + AMP + IscS sulfur acceptor protein + 2 H2O + Nicotinamide adenine dinucleotide phosphate + 4-Methyl-5-(2-phosphoethyl)-thiazole  (cytosol)
   Genes: Soil745|Soil745.peg.511 or (Soil745|Soil745.peg.511 and Soil745|Soil745.peg.582) or (Soil745|Soil745.peg.2533 and Soil745|Soil745.peg.4055 and Soil745|Soil745.peg.511) or (Soil745|Soil745.peg.4051 and Soil745|Soil745.peg.4055 and Soil745|Soil745.peg.511) or (Soil745|Soil745.peg.2533 and Soil745|Soil745.peg.4053 and Soil745|Soil745.peg.4055 and Soil745|Soil745.peg.511) or (Soil745|Soil745.peg.4051 and Soil745|Soil745.peg.4053 and Soil745|Soil745.peg.4055 and Soil745|Soil745.peg.511)

596. MNXR104908_c
   H+ + 2-Methyl-4-amino-5-hydroxymethylpyrimidine diphosphate + 4-Methyl-5-(2-phosphoethyl)-thiazole → Diphosphate + Thiamin monophosphate  (cytosol)
   Genes: Soil745|Soil745.peg.3667 or Soil745|Soil745.peg.3669 or Soil745|Soil745.peg.4055

597. MNXR104823_c
   H2O + Thiamin monophosphate → thiamine + Phosphate  (cytosol)
   Genes: Soil745|Soil745.peg.2158 or Soil745|Soil745.peg.2852

598. MNXR104901_c
   H2O + thiamine → H+ + 4-Amino-5-hydroxymethyl-2-methylpyrimidine + 4-Methyl-5-(2-hydroxyethyl)-thiazole  (cytosol)
   Genes: Soil745|Soil745.peg.3671 or Soil745|Soil745.peg.4059

599. MNXR100664_c
   ATP + 4-Amino-5-hydroxymethyl-2-methylpyrimidine → H+ + ADP + 4-Amino-2-methyl-5-phosphomethylpyrimidine  (cytosol)
   Genes: Soil745|Soil745.peg.2537 or Soil745|Soil745.peg.3669

600. MNXR103045_c
   ATP + 4-Amino-2-methyl-5-phosphomethylpyrimidine → 2-Methyl-4-amino-5-hydroxymethylpyrimidine diphosphate + ADP  (cytosol)
   Genes: Soil745|Soil745.peg.2537 or Soil745|Soil745.peg.3669

601. MNXR94806_c
   2-Methyl-4-amino-5-hydroxymethylpyrimidine diphosphate + H2O → H+ + 4-Amino-2-methyl-5-phosphomethylpyrimidine + Phosphate  (cytosol)
   Genes: Soil745|Soil745.peg.2231 or Soil745|Soil745.peg.387

602. MNXR114031_c
   2-Methyl-4-amino-5-hydroxymethylpyrimidine diphosphate + 2-(2-Carboxy-4-methylthiazol-5-yl)ethyl phosphate ⇌ Diphosphate + CO2 + Thiamin monophosphate  (cytosol)
   Genes: Soil745|Soil745.peg.3667 or Soil745|Soil745.peg.3669

603. MNXR100665_c
   CTP + 4-Amino-5-hydroxymethyl-2-methylpyrimidine → H+ + CDP + 4-Amino-2-methyl-5-phosphomethylpyrimidine  (cytosol)
   Genes: Soil745|Soil745.peg.3669

604. MNXR97047_c
   ATP + CMP ⇌ CDP + ADP  (cytosol)
   Genes: Soil745|Soil745.peg.4537

605. MNXR104064_c
   CDP + Reduced thioredoxin → Oxidized thioredoxin + H2O + DCDP  (cytosol)
   Genes: Soil745|Soil745.peg.1617 or Soil745|Soil745.peg.310 or Soil745|Soil745.peg.311 or Soil745|Soil745.peg.3436 or Soil745|Soil745.peg.4331 or Soil745|Soil745.peg.816

606. MNXR104766_c
   H+ + Oxidized thioredoxin + Nicotinamide adenine dinucleotide phosphate - reduced → Nicotinamide adenine dinucleotide phosphate + Reduced thioredoxin  (cytosol)
   Genes: Soil745|Soil745.peg.1463 or Soil745|Soil745.peg.2233 or Soil745|Soil745.peg.2356 or Soil745|Soil745.peg.3324 or Soil745|Soil745.peg.4331 or Soil745|Soil745.peg.4529 or Soil745|Soil745.peg.690 or Soil745|Soil745.peg.816 or Soil745|Soil745.peg.857

607. MNXR101484_c
   L-Methionine Sulfoxide + Reduced thioredoxin → Oxidized thioredoxin + H2O + L-Methionine  (cytosol)
   Genes: Soil745|Soil745.peg.2582 or Soil745|Soil745.peg.4331

608. MNXR101479_c
   Hydrogen peroxide + L-Methionine → H2O + L-Methionine Sulfoxide  (cytosol)
   Genes: none (spontaneous)

609. MNXR138590_c
   Hydrogen peroxide + L-Methionine → H2O + L-methionine-R-sulfoxide  (cytosol)
   Genes: none (spontaneous)

610. MNXR138594_c
   L-methionine-R-sulfoxide + Reduced thioredoxin → Oxidized thioredoxin + H2O + L-Methionine  (cytosol)
   Genes: Soil745|Soil745.peg.2582 or Soil745|Soil745.peg.4331

611. MNXR101486_c
   Hydrogen peroxide + L-Methionine → H2O + L methionine R oxide C5H11NO3S  (cytosol)
   Genes: Soil745|Soil745.peg.1306

612. MNXR101485_c
   L methionine R oxide C5H11NO3S + Reduced thioredoxin → Oxidized thioredoxin + H2O + L-Methionine  (cytosol)
   Genes: Soil745|Soil745.peg.1306

613. MNXR101555_c
   Homocysteine + 5 Methyltetrahydropteroyltri L glutamate ⇌ Tetrahydropteroyltri L glutamate + L-Methionine  (cytosol)
   Genes: Soil745|Soil745.peg.3305

614. MNXR136766_c
   S-Adenosyl-L-methionine + Tetrahydropteroyltri L glutamate → H+ + S-Adenosyl-L-homocysteine + 5 Methyltetrahydropteroyltri L glutamate  (cytosol)
   Genes: Soil745|Soil745.peg.3305

615. MNXR138611_c
   5 Methyltetrahydropteroyltri L glutamate + L-Homocysteine ⇌ Tetrahydropteroyltri L glutamate + L-Methionine  (cytosol)
   Genes: Soil745|Soil745.peg.1367

616. MNXR100578_c
   S-Methyl-L-methionine + Homocysteine ⇌ H+ + 2 L-Methionine  (cytosol)
   Genes: Soil745|Soil745.peg.1484

617. MNXR141853_c
   Homocysteine + 5-Methyltetrahydrofolate ⇌ L-Methionine + Tetrahydrofolate  (cytosol)
   Genes: Soil745|Soil745.peg.1367

618. MNXR119519_c
   2-keto-4-methylthiobutyrate + L-Glutamine ⇌ 2-oxoglutaramate + L-Methionine  (cytosol)
   Genes: Soil745|Soil745.peg.1334 or Soil745|Soil745.peg.3251

619. MNXR105306_c
   H2O + 2-oxoglutaramate → 2 Ammonium + 2-Oxoglutarate  (cytosol)
   Genes: Soil745|Soil745.peg.242 or Soil745|Soil745.peg.1333

620. MNXR95655_c
   Coenzyme A + 2-Oxoglutarate + Nicotinamide adenine dinucleotide → Nicotinamide adenine dinucleotide - reduced + CO2 + Succinyl-CoA  (cytosol)
   Genes: Soil745|Soil745.peg.1370 and Soil745|Soil745.peg.1371 and Soil745|Soil745.peg.3787

621. MNXR95656_c
   Dihydrolipoamide C8H17NOS2 + Succinyl-CoA ⇌ Coenzyme A + S Succinyldihydrolipoamide  (cytosol)
   Genes: Soil745|Soil745.peg.1371

622. MNXR106517_c
   Succinyl-CoA + (S)-malate ⇌ (S)-malyl-CoA + Succinate  (cytosol)
   Genes: Soil745|Soil745.peg.1806

623. MNXR106546_c
   (S)-malyl-CoA ⇌ Acetyl-CoA + Glyoxylate  (cytosol)
   Genes: Soil745|Soil745.peg.1802

624. MNXR132738_c
   H2O + Acetyl-CoA + 3-Methyl-2-oxobutanoate → H+ + Coenzyme A + 2 Isopropylmalate  (cytosol)
   Genes: Soil745|Soil745.peg.660

625. MNXR132709_c
   2 Isopropylmalate ⇌ 2-Isopropylmaleate + H2O  (cytosol)
   Genes: Soil745|Soil745.peg.657 or Soil745|Soil745.peg.658 or (Soil745|Soil745.peg.658 and Soil745|Soil745.peg.657)

626. MNXR100827_c
   3-Carboxy-2-hydroxy-4-methylpentanoate ⇌ 2-Isopropylmaleate + H2O  (cytosol)
   Genes: Soil745|Soil745.peg.657 and Soil745|Soil745.peg.658

627. MNXR141683_c
   3 Isopropylmalate ⇌ 2-Isopropylmaleate + H2O  (cytosol)
   Genes: Soil745|Soil745.peg.657 or Soil745|Soil745.peg.658 or (Soil745|Soil745.peg.657 and Soil745|Soil745.peg.658)

628. MNXR95220_c
   Acetyl-CoA + Carboxybiotin carboxyl carrier protein → Malonyl-CoA + Holo carboxylase  (cytosol)
   Genes: Soil745|Soil745.peg.4203 or Soil745|Soil745.peg.754 or (Soil745|Soil745.peg.3382 and Soil745|Soil745.peg.3382) or Soil745|Soil745.peg.755 or Soil745|Soil745.peg.4203

629. MNXR99386_c
   3 H+ + Decanoate (n-C10:0) + Malonyl-CoA + 2 Nicotinamide adenine dinucleotide phosphate - reduced → Coenzyme A + CO2 + Dodecanoate (n-C12:0) + H2O + 2 Nicotinamide adenine dinucleotide phosphate  (cytosol)
   Genes: Soil745|Soil745.peg.1966

630. MNXR106487_c
   Pyruvate + Malonyl-CoA ⇌ Acetyl-CoA + Oxaloacetate  (cytosol)
   Genes: Soil745|Soil745.peg.2940 or Soil745|Soil745.peg.3382 or Soil745|Soil745.peg.4203

631. MNXR108806_c
   Acetyl-CoA → H+ + Coenzyme A  (cytosol)
   Genes: Soil745|Soil745.peg.1590 or Soil745|Soil745.peg.1356 or Soil745|Soil745.peg.1519 or Soil745|Soil745.peg.1580

632. MNXR123189_c
   Acetyl-CoA → Malonyl-CoA  (cytosol)
   Genes: Soil745|Soil745.peg.1891

633. R11671_c
   Acetyl-CoA + Malonyl-CoA ⇌ 2 Dodecanoyl ACP  (cytosol)
   Genes: Soil745|Soil745.peg.2840 or Soil745|Soil745.peg.1127 or Soil745|Soil745.peg.1968 or Soil745|Soil745.peg.3592 or Soil745|Soil745.peg.2841 or Soil745|Soil745.peg.494 or Soil745|Soil745.peg.5172 or Soil745|Soil745.peg.493

634. MNXR135724_c
   H+ + 1-dodecanoyl-sn-glycerol 3-phosphate + Dodecanoyl ACP → 1,2-didodecanoyl-sn-glycerol 3-phosphate + Acyl carrier protein  (cytosol)
   Genes: Soil745|Soil745.peg.4538

635. MNXR109082_c
   Malonyl-[acyl-carrier protein] + Dodecanoyl ACP → CO2 + 3-Oxotetradecanoyl-[acyl-carrier protein] + Acyl carrier protein  (cytosol)
   Genes: Soil745|Soil745.peg.5172 or (Soil745|Soil745.peg.494 and Soil745|Soil745.peg.493) or Soil745|Soil745.peg.3067

636. MNXR135825_c
   Dodecanoyl ACP + Glycerol 3-phosphate → 1-dodecanoyl-sn-glycerol 3-phosphate + Acyl carrier protein  (cytosol)
   Genes: Soil745|Soil745.peg.2842 and Soil745|Soil745.peg.1975

637. R12300_c
   Coenzyme A + ATP + malonate ⇌ Diphosphate + AMP + Malonyl-CoA  (cytosol)
   Genes: Soil745|Soil745.peg.4220 or Soil745|Soil745.peg.427 or Soil745|Soil745.peg.3719 or Soil745|Soil745.peg.695 or Soil745|Soil745.peg.1971 or Soil745|Soil745.peg.5103

638. MNXR108806_c
   Acetyl-CoA → H+ + Coenzyme A + an N-terminal L-alanyl-[S18 protein of 30S ribosome]  (cytosol)
   Genes: Soil745|Soil745.peg.4998

639. MNXR109490_c
   Acetyl-CoA + D-Glucosamine 1-phosphate → H+ + Coenzyme A + N-acetyl-alpha-D-glucosamine 1-phosphate  (cytosol)
   Genes: Soil745|Soil745.peg.4916

640. MNXR106519_c
   H+ + UTP + N-acetyl-alpha-D-glucosamine 1-phosphate → Diphosphate + 2 UDP-N-acetyl-D-glucosamine  (cytosol)
   Genes: Soil745|Soil745.peg.4916

641. MNXR138898_c
   UDP-N-acetyl-D-glucosamine + Phosphoenolpyruvate → Phosphate + UDP-N-acetyl-3-O-(1-carboxyvinyl)-D-glucosamine  (cytosol)
   Genes: Soil745|Soil745.peg.2455 or Soil745|Soil745.peg.2495

642. MNXR138902_c
   H+ + Nicotinamide adenine dinucleotide phosphate - reduced + UDP-N-acetyl-3-O-(1-carboxyvinyl)-D-glucosamine → Nicotinamide adenine dinucleotide phosphate + UDP-N-acetylmuramate  (cytosol)
   Genes: Soil745|Soil745.peg.2897

643. MNXR138901_c
   ATP + L-Alanine + UDP-N-acetylmuramate → H+ + ADP + Phosphate + UDP-N-acetylmuramoyl-L-alanine  (cytosol)
   Genes: Soil745|Soil745.peg.812

644. MNXR138900_c
   ATP + D-Glutamate + UDP-N-acetylmuramoyl-L-alanine → H+ + ADP + Phosphate + UDP-N-acetylmuramoyl-L-alanyl-D-glutamate  (cytosol)
   Genes: Soil745|Soil745.peg.2899

645. MNXR138890_c
   ATP + Meso-2,6-Diaminoheptanedioate + UDP-N-acetylmuramoyl-L-alanyl-D-glutamate → H+ + UDP-N-acetylmuramoyl-L-alanyl-D-gamma-glutamyl-meso-2,6-diaminopimelate + ADP + Phosphate  (cytosol)
   Genes: Soil745|Soil745.peg.1726 or Soil745|Soil745.peg.1727 or Soil745|Soil745.peg.2901

646. MNXR109004_c
   UDP-N-acetylmuramoyl-L-alanyl-D-gamma-glutamyl-meso-2,6-diaminopimelate + ATP + D-Alanyl-D-alanine → H+ + UDP-N-acetylmuramoyl-L-alanyl-D-glutamyl-meso-2,6-diaminopimeloyl-D-alanyl-D-alanine + ADP + Phosphate  (cytosol)
   Genes: Soil745|Soil745.peg.5123

647. MNXR112343_c
   UDP-N-acetylmuramoyl-L-alanyl-D-glutamyl-meso-2,6-diaminopimeloyl-D-alanyl-D-alanine + H2O → D-Alanine + UDP-N-acetylmuramoyl-L-alanyl-γ-D-glutamyl-meso-2,6-diaminopimeloyl-D-alanine  (cytosol)
   Genes: Soil745|Soil745.peg.1860

648. MNXR95693_c
   L-Alanine ⇌ D-Alanine  (cytosol)
   Genes: Soil745|Soil745.peg.5131

649. MNXR97134_c
   D-Alanine + H2O + O2 → Ammonium + Hydrogen peroxide + Pyruvate  (cytosol)
   Genes: Soil745|Soil745.peg.4054

650. MNXR104504_c
   Pyruvate + L-Serine ⇌ L-Alanine + Hydroxypyruvate  (cytosol)
   Genes: Soil745|Soil745.peg.275 and Soil745|Soil745.peg.275

651. MNXR141984_c
   ATP + L-Alanine + UDP MurNAc → H+ + ADP + Phosphate + UDP-N-acetylmuramoyl-L-alanine  (cytosol)
   Genes: Soil745|Soil745.peg.812

652. MNXR111941_c
   Putrescine + Pyruvate ⇌ L-Alanine + 4-Aminobutanal  (cytosol)
   Genes: Soil745|Soil745.peg.1054 or Soil745|Soil745.peg.1311 or Soil745|Soil745.peg.3118

653. MNXR113546_c
   Pyruvate + L-Tryptophan ⇌ Indolepyruvate C11H8NO3 + L-Alanine  (cytosol)
   Genes: Soil745|Soil745.peg.346

654. MNXR100837_c
   H+ + Indolepyruvate C11H8NO3 ⇌ CO2 + Indole 3 acetaldehyde C10H9NO  (cytosol)
   Genes: Soil745|Soil745.peg.185

655. MNXR95744_c
   H2O + Indole 3 acetaldehyde C10H9NO + Nicotinamide adenine dinucleotide → 2 H+ + Nicotinamide adenine dinucleotide - reduced + Indole 3 acetate C10H8NO2  (cytosol)
   Genes: Soil745|Soil745.peg.3710

656. MNXR102317_c
   Coenzyme A + ATP + Indole 3 acetate C10H8NO2 → Diphosphate + AMP + S-2-(indol-3-yl)acetyl-CoA  (cytosol)
   Genes: Soil745|Soil745.peg.279

657. MNXR104947_c
   2-Oxoglutarate + L-Tryptophan ⇌ Indolepyruvate C11H8NO3 + L-Glutamate  (cytosol)
   Genes: Soil745|Soil745.peg.1202 or Soil745|Soil745.peg.1404 or Soil745|Soil745.peg.2683 or Soil745|Soil745.peg.2698

658. MNXR139994_c
   H+ + Indolepyruvate C11H8NO3 → CO2 + (indol-3-yl)acetaldehyde  (cytosol)
   Genes: Soil745|Soil745.peg.185

659. MNXR140174_c
   H2O + Nicotinamide adenine dinucleotide + (indol-3-yl)acetaldehyde → 2 H+ + Nicotinamide adenine dinucleotide - reduced + Indole 3 acetate C10H8NO2  (cytosol)
   Genes: Soil745|Soil745.peg.1538 or Soil745|Soil745.peg.1565 or Soil745|Soil745.peg.2032

660. MNXR100024_c
   Ammonium + ATP + L-Glutamate → H+ + L-Glutamine + ADP + Phosphate  (cytosol)
   Genes: Soil745|Soil745.peg.4694

661. MNXR95843_c
   Chorismate + L-Glutamine → H+ + Anthranilate + Pyruvate + L-Glutamate  (cytosol)
   Genes: Soil745|Soil745.peg.3796 or Soil745|Soil745.peg.3797 or (Soil745|Soil745.peg.3795 and Soil745|Soil745.peg.3796)

662. MNXR97073_c
   H+ + D-Alanine + H2O + Flavin adenine dinucleotide oxidized ⇌ Ammonium + Pyruvate + Flavin adenine dinucleotide reduced  (cytosol)
   Genes: Soil745|Soil745.peg.1712

663. MNXR138959_c
   L-Lactate + 2 Ferricytochrome c ⇌ 2 H+ + Pyruvate + 2 Ferrocytochrome C  (cytosol)
   Genes: Soil745|Soil745.peg.4734

664. MNXR113514_c
   Pyruvate + L-Aspartate 4-semialdehyde → H+ + H2O + (2S,4S)-4-hydroxy-2,3,4,5-tetrahydrodipicolinate  (cytosol)
   Genes: Soil745|Soil745.peg.2776 or Soil745|Soil745.peg.4591 or Soil745|Soil745.peg.5039

665. MNXR139622_c
   2-Dehydro-3-deoxy-D-gluconate ⇌ Pyruvate + D-Glyceraldehyde  (cytosol)
   Genes: Soil745|Soil745.peg.1540

666. MNXR123105_c
   H+ + Pyruvate + a [pyruvate dehydrogenase E2 protein] N6-lipoyl-L-lysine → CO2 + a [pyruvate dehydrogenase E2 protein] N6-S-acetyldihydrolipoyl-L-lysine  (cytosol)
   Genes: Soil745|Soil745.peg.3784

667. MNXR123104_c
   Coenzyme A + a [pyruvate dehydrogenase E2 protein] N6-S-acetyldihydrolipoyl-L-lysine → a [pyruvate dehydrogenase E2 protein] N6-dihydrolipoyl-L-lysine + Acetyl-CoA  (cytosol)
   Genes: Soil745|Soil745.peg.1772

668. MNXR123103_c
   a [pyruvate dehydrogenase E2 protein] N6-dihydrolipoyl-L-lysine + Nicotinamide adenine dinucleotide → H+ + Nicotinamide adenine dinucleotide - reduced + a [pyruvate dehydrogenase E2 protein] N6-lipoyl-L-lysine  (cytosol)
   Genes: Soil745|Soil745.peg.1771 or Soil745|Soil745.peg.1772

669. MNXR95363_c
   H2O + Acetyl-CoA → H+ + Coenzyme A + Acetate  (cytosol)
   Genes: Soil745|Soil745.peg.3103

670. MNXR106445_c
   H2O + 2-Oxoglutarate + Acetyl-CoA ⇌ H+ + Coenzyme A + (2R)-homocitrate  (cytosol)
   Genes: Soil745|Soil745.peg.660

671. MNXR108174_c
   (2R)-homocitrate → H2O + cis-homoaconitate  (cytosol)
   Genes: Soil745|Soil745.peg.658

672. MNXR100552_c
   (1R,2S)-homoisocitrate ⇌ H2O + cis-homoaconitate  (cytosol)
   Genes: Soil745|Soil745.peg.658

673. MNXR113132_c
   (2R)-homocitrate ⇌ (1R,2S)-homoisocitrate  (cytosol)
   Genes: Soil745|Soil745.peg.658

674. MNXR107239_c
   Nicotinamide adenine dinucleotide + (1R,2S)-homoisocitrate → Nicotinamide adenine dinucleotide - reduced + CO2 + 2-oxoadipate  (cytosol)
   Genes: Soil745|Soil745.peg.876 or Soil745|Soil745.peg.659

675. MNXR94818_c
   Coenzyme A + 2-oxoadipate + Nicotinamide adenine dinucleotide → Nicotinamide adenine dinucleotide - reduced + CO2 + Glutaryl-CoA  (cytosol)
   Genes: Soil745|Soil745.peg.1370

676. MNXR115932_c
   2 H+ + Glutaryl-CoA + an oxidized electron-transfer flavoprotein → CO2 + Crotonoyl-CoA + a reduced electron-transfer flavoprotein  (cytosol)
   Genes: Soil745|Soil745.peg.2505 or Soil745|Soil745.peg.1893 or Soil745|Soil745.peg.4206 or Soil745|Soil745.peg.2506 or Soil745|Soil745.peg.5107 or Soil745|Soil745.peg.3624

677. MNXR138517_c
   Nicotinamide adenine dinucleotide + (1R,2S)-homoisocitrate → H+ + Nicotinamide adenine dinucleotide - reduced + oxalo-glutarate  (cytosol)
   Genes: Soil745|Soil745.peg.876 or Soil745|Soil745.peg.659

678. MNXR102234_c
   oxalo-glutarate → CO2 + 2-oxoadipate  (cytosol)
   Genes: Soil745|Soil745.peg.876 or Soil745|Soil745.peg.659

679. MNXR106650_c
   Coenzyme A + Malonate semialdehyde + Nicotinamide adenine dinucleotide phosphate ⇌ CO2 + Acetyl-CoA + Nicotinamide adenine dinucleotide phosphate - reduced  (cytosol)
   Genes: Soil745|Soil745.peg.1591 or Soil745|Soil745.peg.97

680. MNXR95864_c
   H2O + Acetyl-CoA + tetrahydrodipicolinate → Coenzyme A + N Acetyl L 2 amino 6 oxopimelate C9H11NO6  (cytosol)
   Genes: Soil745|Soil745.peg.4390 or Soil745|Soil745.peg.932 or Soil745|Soil745.peg.3774

681. MNXR95434_c
   N acetyl LL 2 6 diaminopimelate + 2-Oxoglutarate ⇌ N Acetyl L 2 amino 6 oxopimelate C9H11NO6 + L-Glutamate  (cytosol)
   Genes: Soil745|Soil745.peg.3754

682. MNXR100277_c
   ATP + L-Glutamate → L-Glutamate 5-phosphate + ADP  (cytosol)
   Genes: Soil745|Soil745.peg.2022

683. MNXR99896_c
   H+ + L-Glutamate 5-phosphate + Nicotinamide adenine dinucleotide phosphate - reduced → L-Glutamate 5-semialdehyde + Nicotinamide adenine dinucleotide phosphate + Phosphate  (cytosol)
   Genes: Soil745|Soil745.peg.2023

684. MNXR103352_c
   H2O + L-Glutamate 5-semialdehyde + Nicotinamide adenine dinucleotide → 2 H+ + Nicotinamide adenine dinucleotide - reduced + L-Glutamate  (cytosol)
   Genes: Soil745|Soil745.peg.2119 or Soil745|Soil745.peg.943

685. MNXR100085_c
   H2O + Nicotinamide adenine dinucleotide + L-Glutamate → H+ + Nicotinamide adenine dinucleotide - reduced + Ammonium + 2-Oxoglutarate  (cytosol)
   Genes: Soil745|Soil745.peg.2030 or Soil745|Soil745.peg.4528 or Soil745|Soil745.peg.941

686. MNXR100289_c
   H+ + Nicotinamide adenine dinucleotide - reduced + 2-Oxoglutarate + L-Glutamine → Nicotinamide adenine dinucleotide + 2 L-Glutamate  (cytosol)
   Genes: Soil745|Soil745.peg.1400

687. MNXR100288_c
   D-Glutamate ⇌ L-Glutamate  (cytosol)
   Genes: Soil745|Soil745.peg.679

688. MNXR102221_c
   N2-Acetyl-L-ornithine + L-Glutamate ⇌ N-Acetyl-L-glutamate + Ornithine  (cytosol)
   Genes: Soil745|Soil745.peg.936

689. MNXR102137_c
   Carbamoyl phosphate + Ornithine ⇌ H+ + L-Citrulline + Phosphate  (cytosol)
   Genes: Soil745|Soil745.peg.480

690. MNXR138060_c
   L-Citrulline + ATP + L-Aspartate → H+ + Diphosphate + AMP + N(omega)-(L-Arginino)succinate  (cytosol)
   Genes: Soil745|Soil745.peg.770

691. MNXR95949_c
   L-Citrulline + ATP + L-Aspartate → H+ + Diphosphate + AMP + L Argininosuccinate  (cytosol)
   Genes: Soil745|Soil745.peg.770

692. MNXR95948_c
   L Argininosuccinate ⇌ L-Arginine + Fumarate  (cytosol)
   Genes: Soil745|Soil745.peg.769 or Soil745|Soil745.peg.1189 or Soil745|Soil745.peg.3186

693. MNXR95941_c
   H2O + L-Arginine → Ammonium + L-Citrulline  (cytosol)
   Genes: Soil745|Soil745.peg.2066 or Soil745|Soil745.peg.392

694. R11713_c
   2 O2 + 2 Flavodoxin (reduced) - obsolete + 2 N omega Hydroxyarginine ⇌ 2 H2O + 2 L-Citrulline + 2 Nitric oxide + 2 Flavodoxin (oxidized) - obsolete  (cytosol)
   Genes: Soil745|Soil745.peg.1465

695. MNXR101996_c
   Nicotinamide adenine dinucleotide - reduced + 2 Nitric oxide + 2 O2 → H+ + 2 Nitrate + Nicotinamide adenine dinucleotide  (cytosol)
   Genes: Soil745|Soil745.peg.2021 or Soil745|Soil745.peg.3068

696. MNXR101997_c
   2 Nitric oxide + 2 O2 + Nicotinamide adenine dinucleotide phosphate - reduced → H+ + 2 Nitrate + Nicotinamide adenine dinucleotide phosphate  (cytosol)
   Genes: Soil745|Soil745.peg.2021 or Soil745|Soil745.peg.3068

697. MNXR99598_c
   H+ + Nicotinamide adenine dinucleotide phosphate - reduced + Flavodoxin (oxidized) - obsolete → Nicotinamide adenine dinucleotide phosphate + Flavodoxin (reduced) - obsolete  (cytosol)
   Genes: Soil745|Soil745.peg.309

698. MNXR104071_c
   ATP + Flavodoxin (reduced) - obsolete → H2O + DATP + Flavodoxin (oxidized) - obsolete  (cytosol)
   Genes: Soil745|Soil745.peg.309

699. MNXR95454_c
   DATP + DAMP ⇌ 2 DADP  (cytosol)
   Genes: Soil745|Soil745.peg.4870

700. MNXR100145_c
   GMP + DATP ⇌ GDP + DADP  (cytosol)
   Genes: Soil745|Soil745.peg.2862

701. MNXR97177_c
   DATP + Uridine ⇌ H+ + DADP + UMP  (cytosol)
   Genes: Soil745|Soil745.peg.3569

702. MNXR97172_c
   DATP + Cytidine ⇌ H+ + CMP + DADP  (cytosol)
   Genes: Soil745|Soil745.peg.3569

703. MNXR123415_c
   H2O + DADP + an oxidized NrdH glutaredoxin-like protein ⇌ ADP + a reduced NrdH glutaredoxin-like protein  (cytosol)
   Genes: Soil745|Soil745.peg.1617

704. MNXR116253_c
   H2O + DCDP + an oxidized NrdH glutaredoxin-like protein ⇌ CDP + a reduced NrdH glutaredoxin-like protein  (cytosol)
   Genes: Soil745|Soil745.peg.1617

705. MNXR101936_c
   CDP + ATP → CTP + ADP  (cytosol)
   Genes: Soil745|Soil745.peg.4557 or Soil745|Soil745.peg.4870

706. MNXR97156_c
   H+ + CTP + 1,2-ditetradec-7-enoyl-sn-glycerol 3-phosphate → Diphosphate + CDP-1,2-ditetradec-7-enoylglycerol  (cytosol)

707. MNXR102591_c
   CDP-1,2-ditetradec-7-enoylglycerol + Glycerol 3-phosphate → H+ + CMP + Phosphatidylglycerophosphate (ditetradec-7-enoyl, n-C14:1)  (cytosol)

708. MNXR97159_c
   H+ + CTP + 1,2-dihexadec-9-enoyl-sn-glycerol 3-phosphate → Diphosphate + CDP-1,2-dihexadec-9-enoylglycerol  (cytosol)
   Genes: Soil745|Soil745.peg.761

709. MNXR102594_c
   CDP-1,2-dihexadec-9-enoylglycerol + Glycerol 3-phosphate → H+ + CMP + Phosphatidylglycerophosphate (dihexadec-9-enoyl, n-C16:1)  (cytosol)

710. MNXR102045_c
   H2O + CTP → H+ + CDP + Phosphate  (cytosol)
   Genes: Soil745|Soil745.peg.2852

711. MNXR108039_c
   CTP + D-Tagatose 6-phosphate ⇌ D-Tagatose 1,6-biphosphate + CDP  (cytosol)
   Genes: Soil745|Soil745.peg.753 or Soil745|Soil745.peg.1373

712. MNXR108040_c
   UTP + D-Tagatose 6-phosphate ⇌ D-Tagatose 1,6-biphosphate + 2 UDP  (cytosol)
   Genes: Soil745|Soil745.peg.753 or Soil745|Soil745.peg.1373

713. MNXR108041_c
   ITP + D-Tagatose 6-phosphate ⇌ D-Tagatose 1,6-biphosphate + IDP  (cytosol)
   Genes: Soil745|Soil745.peg.753 or Soil745|Soil745.peg.1373

714. MNXR101941_c
   ATP + IDP → ITP + ADP  (cytosol)
   Genes: Soil745|Soil745.peg.4557

715. MNXR100885_c
   Cytidine + ITP → H+ + CMP + IDP  (cytosol)
   Genes: Soil745|Soil745.peg.3569

716. MNXR100892_c
   H2O + ITP → H+ + IDP + Phosphate  (cytosol)
   Genes: Soil745|Soil745.peg.2852 or Soil745|Soil745.peg.820

717. MNXR102056_c
   H2O + ITP → H+ + Diphosphate + IMP  (cytosol)
   Genes: Soil745|Soil745.peg.4928 or Soil745|Soil745.peg.674

718. MNXR138530_c
   IMP + H2O + Nicotinamide adenine dinucleotide → H+ + Nicotinamide adenine dinucleotide - reduced + Xanthosine 5'-phosphate  (cytosol)
   Genes: Soil745|Soil745.peg.1459 or Soil745|Soil745.peg.357 or Soil745|Soil745.peg.5223

719. MNXR138486_c
   H2O + ATP + L-Glutamine + Xanthosine 5'-phosphate → 2 H+ + Diphosphate + GMP + AMP + L-Glutamate  (cytosol)
   Genes: Soil745|Soil745.peg.4239

720. MNXR100144_c
   GMP + ATP ⇌ GDP + ADP  (cytosol)
   Genes: Soil745|Soil745.peg.1386 or Soil745|Soil745.peg.2862

721. MNXR100382_c
   2 H+ + GMP + Nicotinamide adenine dinucleotide phosphate - reduced → IMP + Ammonium + Nicotinamide adenine dinucleotide phosphate  (cytosol)
   Genes: Soil745|Soil745.peg.851

722. MNXR102030_c
   IMP + H2O → Inosine + Phosphate  (cytosol)
   Genes: Soil745|Soil745.peg.2258

723. MNXR100844_c
   H2O + Inosine → Hypoxanthine + D-Ribose  (cytosol)
   Genes: Soil745|Soil745.peg.2675

724. MNXR100752_c
   Hypoxanthine + 5-Phospho-alpha-D-ribose 1-diphosphate → Diphosphate + IMP  (cytosol)
   Genes: Soil745|Soil745.peg.4940

725. MNXR140004_c
   IMP + L-Aspartate + GTP → 2 H+ + GDP + Phosphate + Adenylosuccinate  (cytosol)
   Genes: Soil745|Soil745.peg.2632

726. MNXR140008_c
   Adenylosuccinate ⇌ AMP + Fumarate  (cytosol)
   Genes: Soil745|Soil745.peg.2960

727. MNXR99639_c
   2-Demethylmenaquinol 8 + Fumarate → 2-Demethylmenaquinone 8 + Succinate  (cytosol)

728. MNXR99882_c
   2-Demethylmenaquinone 8 + Glycerol 3-phosphate → 2-Demethylmenaquinol 8 + Dihydroxyacetone phosphate  (cytosol)
   Genes: Soil745|Soil745.peg.2124

729. MNXR95764_c
   H2O + Dihydroxyacetone phosphate → Dihydroxyacetone + Phosphate  (cytosol)
   Genes: Soil745|Soil745.peg.2150 or Soil745|Soil745.peg.2158 or Soil745|Soil745.peg.2424

730. MNXR97361_c
   ATP + Dihydroxyacetone → H+ + ADP + Dihydroxyacetone phosphate  (cytosol)
   Genes: Soil745|Soil745.peg.2346

731. MNXR99460_c
   D-Fructose 1-phosphate ⇌ D-Glyceraldehyde + Dihydroxyacetone phosphate  (cytosol)
   Genes: Soil745|Soil745.peg.106 or Soil745|Soil745.peg.2497 or Soil745|Soil745.peg.256

732. MNXR95709_c
   H+ + Nicotinamide adenine dinucleotide - reduced + D-Glyceraldehyde ⇌ Nicotinamide adenine dinucleotide + Glycerol  (cytosol)
   Genes: Soil745|Soil745.peg.2079 or Soil745|Soil745.peg.2191

733. MNXR100326_c
   Nicotinamide adenine dinucleotide + Glycerol → H+ + Nicotinamide adenine dinucleotide - reduced + Dihydroxyacetone  (cytosol)
   Genes: Soil745|Soil745.peg.372

734. MNXR99075_c
   beta-D-Fructose 6-phosphate ⇌ Dihydroxyacetone + Glyceraldehyde 3-phosphate  (cytosol)
   Genes: Soil745|Soil745.peg.2496

735. MNXR138846_c
   Sedoheptulose 7-phosphate + Glyceraldehyde 3-phosphate ⇌ D-Erythrose 4-phosphate + D-Fructose 6-phosphate  (cytosol)
   Genes: Soil745|Soil745.peg.2496

736. MNXR138327_c
   H2O + D-Fructose 6-phosphate → Phosphate + D-Fructose  (cytosol)
   Genes: Soil745|Soil745.peg.1571

737. MNXR138514_c
   ATP + D-Fructose → H+ + ADP + D-Fructose 6-phosphate  (cytosol)
   Genes: Soil745|Soil745.peg.5185 or Soil745|Soil745.peg.5241

738. MNXR138476_c
   L-Glutamine + D-Fructose 6-phosphate → D-Glucosamine 6-phosphate + L-Glutamate  (cytosol)
   Genes: Soil745|Soil745.peg.4659

739. MNXR138459_c
   H2O + D-Glucosamine 6-phosphate → Ammonium + D-Fructose 6-phosphate  (cytosol)
   Genes: Soil745|Soil745.peg.4619

740. MNXR138563_c
   Nicotinamide adenine dinucleotide + D-Mannitol 1-phosphate ⇌ H+ + Nicotinamide adenine dinucleotide - reduced + D-Fructose 6-phosphate  (cytosol)
   Genes: Soil745|Soil745.peg.955

741. MNXR138694_c
   ATP + D-Fructose 6-phosphate → H+ + D-Fructose 1,6-bisphosphate + ADP  (cytosol)
   Genes: Soil745|Soil745.peg.753

742. MNXR138346_c
   H2O + D-Fructose 1,6-bisphosphate → Phosphate + D-Fructose 6-phosphate  (cytosol)
   Genes: Soil745|Soil745.peg.2494

743. MNXR138699_c
   D-Glucose 6-phosphate ⇌ D-Fructose 6-phosphate  (cytosol)
   Genes: Soil745|Soil745.peg.2190

744. MNXR138866_c
   D-Xylulose 5-phosphate + D-Erythrose 4-phosphate ⇌ Glyceraldehyde 3-phosphate + D-Fructose 6-phosphate  (cytosol)
   Genes: Soil745|Soil745.peg.4337 or (Soil745|Soil745.peg.262 and Soil745|Soil745.peg.263)

745. MNXR138461_c
   Beta D glucose 6 phosphate C6H11O9P ⇌ D-Fructose 6-phosphate  (cytosol)
   Genes: Soil745|Soil745.peg.2190

746. MNXR104868_c
   Alpha-D-Ribose 5-phosphate + D-Xylulose 5-phosphate ⇌ Sedoheptulose 7-phosphate + Glyceraldehyde 3-phosphate  (cytosol)
   Genes: Soil745|Soil745.peg.4337 or (Soil745|Soil745.peg.262 and Soil745|Soil745.peg.263)

747. MNXR107105_c
   Sedoheptulose 7-phosphate + Glyceraldehyde 3-phosphate ⇌ D-Xylulose 5-phosphate + ribose 5 phosphate  (cytosol)
   Genes: Soil745|Soil745.peg.4337 or Soil745|Soil745.peg.263 or Soil745|Soil745.peg.262

748. MNXR106809_c
   ribose 5 phosphate ⇌ D-Ribulose 5-phosphate  (cytosol)
   Genes: Soil745|Soil745.peg.2483

749. MNXR97178_c
   D-Ribulose 5-phosphate → H+ + 3,4-dihydroxy-2-butanone 4-phosphate + Formate  (cytosol)
   Genes: Soil745|Soil745.peg.2224 or Soil745|Soil745.peg.3128 or Soil745|Soil745.peg.4224

750. MNXR97501_c
   3,4-dihydroxy-2-butanone 4-phosphate + 4-(1-D-Ribitylamino)-5-aminouracil → H+ + 6,7-Dimethyl-8-(1-D-ribityl)lumazine + 2 H2O + Phosphate  (cytosol)
   Genes: Soil745|Soil745.peg.3129